# Cardiolipin Biosynthesis CL(20:2(11Z,14Z)/22:6(4Z,7Z,10Z,13Z,16Z,19Z)/16:0/14:0) (SMP0256057)

Organism: Homo sapiens
Category: Metabolite Pathway / Metabolic

## Description
Cardiolipin (CL) is an important component of the inner mitochondrial membrane where it constitutes about 20% of the total lipid composition. It is essential for the optimal function of numerous enzymes that are involved in mitochondrial energy metabolism (Wikipedia). Cardiolipin biosynthesis occurs mainly in the mitochondria, but there also exists an alternative synthesis route for CDP-diacylglycerol that takes place in the endoplasmic reticulum. This second route may supplement this pathway. All membrane-localized enzymes are coloured dark green in the image. First, dihydroxyacetone phosphate (or glycerone phosphate) from glycolysis is used by the cytosolic enzyme glycerol-3-phosphate dehydrogenase [NAD(+)] to synthesize sn-glycerol 3-phosphate. Second, the mitochondrial outer membrane enzyme glycerol-3-phosphate acyltransferase esterifies an acyl-group to the sn-1 position of sn-glycerol 3-phosphate to form 1-acyl-sn-glycerol 3-phosphate (lysophosphatidic acid or LPA). Third, the enzyme 1-acyl-sn-glycerol-3-phosphate acyltransferase converts LPA into phosphatidic acid (PA or 1,2-diacyl-sn-glycerol 3-phosphate) by esterifying an acyl-group to the sn-2 position of the glycerol backbone. PA is then transferred to the inner mitochondrial membrane to continue cardiolipin synthesis. Fourth, magnesium-dependent phosphatidate cytidylyltransferase catalyzes the conversion of PA into CDP-diacylglycerol. Fifth, CDP-diacylglycerol--glycerol-3-phosphate 3-phosphatidyltransferase synthesizes phosphatidylglycerophosphate (PGP). Sixth, phosphatidylglycerophosphatase and protein-tyrosine phosphatase dephosphorylates PGP to form phosphatidylglycerol (PG). Last, cardiolipin synthase catalyzes the synthesis of cardiolipin by transferring a phosphatidyl group from a second CDP-diacylglycerol to PG. It requires a divalent metal cation cofactor.

## Proteins
Glycerol-3-phosphate dehydrogenase [NAD(+)], cytoplasmic (GPD1, P21695); 1-Acyl-sn-glycerol-3-phosphate acyltransferase epsilon (AGPAT5, Q9NUQ2); Phosphatidate cytidylyltransferase 2 (CDS2, O95674); CDP-diacylglycerol--glycerol-3-phosphate 3-phosphatidyltransferase, mitochondrial (PGS1, Q32NB8); Phosphatidylglycerophosphatase and protein-tyrosine phosphatase 1 (PTPMT1, Q8WUK0); Cardiolipin synthase (CRLS1, Q9UJA2); Glycerol-3-phosphate acyltransferase

## Genes in the diagram
GPAM

## Metabolites
CDP-DG(16:0/14:0); Coenzyme A; Cytidine monophosphate; Cytidine triphosphate; Dihydroxyacetone phosphate; Docosahexaenoyl-CoA; Eicosadienoyl-CoA; Glycerol 3-phosphate; Hydrogen Ion; LysoPA(20:2(11Z,14Z)/0:0); NAD; NADH; PA(20:2(11Z,14Z)/22:6(4Z,7Z,10Z,13Z,16Z,19Z)); PG(16:0/16:0); Phosphate; Pyrophosphate; Water

## Reactions among these elements
1. Dihydroxyacetone phosphate + NADH => Glycerol 3-phosphate + NAD; catalysed by Glycerol-3-phosphate dehydrogenase [NAD(+)], cytoplasmic (GPD1)
2. Eicosadienoyl-CoA + Glycerol 3-phosphate => Coenzyme A + LysoPA(20:2(11Z,14Z)/0:0); catalysed by Glycerol-3-phosphate acyltransferase (GPAM)
3. LysoPA(20:2(11Z,14Z)/0:0) + Docosahexaenoyl-CoA => Coenzyme A + PA(20:2(11Z,14Z)/22:6(4Z,7Z,10Z,13Z,16Z,19Z)); catalysed by 1-Acyl-sn-glycerol-3-phosphate acyltransferase epsilon

## References
PMID 16678169, PMID 21173190, PMID 22409430, PMID 18238778, PMID 24549054, PMID 7772607, PMID 14702039, PMID 17974005